# Biosynthesis of secondary metabolites - Pseudomonas paraeruginosa PA7 (part 2 of 3)
KEGG pathway pap01110
Organism: Pseudomonas paraeruginosa PA7 (Prokaryotes > Bacteria > other Gammaproteobacteria > Pseudomonas)
Derived from the reference map by orthology, which does not show that the pathway is active here.

## C5 isoprenoid biosynthesis, non-mevalonate pathway (module M00096, partly present)
3. 2-C-Methyl-D-erythritol 4-phosphate <=> 4-(Cytidine 5'-diphospho)-2-C-methyl-D-erythritol. 2-C-Methyl-D-erythritol 4-phosphate + CTP <=> 4-(Cytidine 5'-diphospho)-2-C-methyl-D-erythritol + Diphosphate (R05633, EC 2.7.7.60). Catalysed by 2-C-methyl-D-erythritol 4-phosphate cytidylyltransferase: ispD (PSPA7_1506).
4. 4-(Cytidine 5'-diphospho)-2-C-methyl-D-erythritol <=> 2-Phospho-4-(cytidine 5'-diphospho)-2-C-methyl-D-erythritol. 4-(Cytidine 5'-diphospho)-2-C-methyl-D-erythritol + ATP <=> 2-Phospho-4-(cytidine 5'-diphospho)-2-C-methyl-D-erythritol + ADP (R05634, EC 2.7.1.148). Catalysed by 4-diphosphocytidyl-2-C-methyl-D-erythritol kinase: ispE (PSPA7_5318).
5. 2-Phospho-4-(cytidine 5'-diphospho)-2-C-methyl-D-erythritol <=> 2-C-Methyl-D-erythritol 2,4-cyclodiphosphate. 2-Phospho-4-(cytidine 5'-diphospho)-2-C-methyl-D-erythritol <=> 2-C-Methyl-D-erythritol 2,4-cyclodiphosphate + CMP (R05637, EC 4.6.1.12). Catalysed by 2-C-methyl-D-erythritol 2,4-cyclodiphosphate synthase: ispF (PSPA7_1512).
6. 2-C-Methyl-D-erythritol 2,4-cyclodiphosphate <=> 1-Hydroxy-2-methyl-2-butenyl 4-diphosphate. 2-C-Methyl-D-erythritol 2,4-cyclodiphosphate + 2 Reduced ferredoxin <=> 1-Hydroxy-2-methyl-2-butenyl 4-diphosphate + H2O + 2 Oxidized ferredoxin (R08689, EC 1.17.7.1). Catalysed by (E)-4-hydroxy-3-methylbut-2-enyl-diphosphate synthase: ispG (PSPA7_1311). Alternatively: 1-Hydroxy-2-methyl-2-butenyl 4-diphosphate + H2O + Oxidized flavodoxin <=> 2-C-Methyl-D-erythritol 2,4-cyclodiphosphate + Reduced flavodoxin (R10859, EC 1.17.7.3). Catalysed by (E)-4-hydroxy-3-methylbut-2-enyl-diphosphate synthase: ispG.
7. 1-Hydroxy-2-methyl-2-butenyl 4-diphosphate <=> Isopentenyl diphosphate. 1-Hydroxy-2-methyl-2-butenyl 4-diphosphate + 2 Reduced ferredoxin + 2 H+ <=> Isopentenyl diphosphate + 2 Oxidized ferredoxin + H2O (R05884, EC 1.17.7.4). Catalysed by 4-hydroxy-3-methylbut-2-en-1-yl diphosphate reductase: ispH2 (PSPA7_3192), ispH1 (PSPA7_5197).
8. Isopentenyl diphosphate <=> Dimethylallyl diphosphate. Reaction R01123. No gene is listed for this step.

## Lysine biosynthesis, DAP aminotransferase pathway, aspartate => lysine (module M00527, partly present)
1. L-Aspartate <=> 4-Phospho-L-aspartate. Reaction R00480 (PSPA7_4611), as in step 1 of module M00018.
2. 4-Phospho-L-aspartate <=> L-Aspartate 4-semialdehyde. Reaction R02291 (asd), as in step 2 of module M00018.
3. L-Aspartate 4-semialdehyde <=> (2S,4S)-4-Hydroxy-2,3,4,5-tetrahydrodipicolinate. L-Aspartate 4-semialdehyde + Pyruvate <=> (2S,4S)-4-Hydroxy-2,3,4,5-tetrahydrodipicolinate + H2O (R10147, EC 4.3.3.7). Catalysed by 4-hydroxy-tetrahydrodipicolinate synthase: PSPA7_0309, dapA (PSPA7_4387).
4. (2S,4S)-4-Hydroxy-2,3,4,5-tetrahydrodipicolinate <=> 2,3,4,5-Tetrahydrodipicolinate. 2,3,4,5-Tetrahydrodipicolinate + NAD+ + H2O <=> (2S,4S)-4-Hydroxy-2,3,4,5-tetrahydrodipicolinate + NADH + H+ (R04198, EC 1.17.1.8). Catalysed by 4-hydroxy-tetrahydrodipicolinate reductase: dapB (PSPA7_5479). Alternatively: 2,3,4,5-Tetrahydrodipicolinate + NADP+ + H2O <=> (2S,4S)-4-Hydroxy-2,3,4,5-tetrahydrodipicolinate + NADPH + H+ (R04199, EC 1.17.1.8). Catalysed by 4-hydroxy-tetrahydrodipicolinate reductase: dapB.
5. 2,3,4,5-Tetrahydrodipicolinate <=> LL-2,6-Diaminoheptanedioate. Reaction R07613. No gene is listed for this step.
6. LL-2,6-Diaminoheptanedioate <=> meso-2,6-Diaminoheptanedioate (R02735, EC 5.1.1.7). Catalysed by diaminopimelate epimerase: dapF (PSPA7_6021).
7. meso-2,6-Diaminoheptanedioate <=> L-Lysine. meso-2,6-Diaminoheptanedioate <=> L-Lysine + CO2 (R00451, EC 4.1.1.20). Catalysed by diaminopimelate decarboxylase: lysA (PSPA7_6020).

## Glyoxylate cycle (module M00012, partly present)
1. Acetyl-CoA + Oxaloacetate <=> Citrate. Citrate + CoA <=> Acetyl-CoA + H2O + Oxaloacetate (R00351, EC 2.3.3.1, 2.3.3.5). Catalysed by citrate synthase: gltA (PSPA7_3694); 2-methylcitrate synthase: prpC (PSPA7_4723).
2. Citrate <=> cis-Aconitate. Citrate <=> cis-Aconitate + H2O (R01325, EC 4.2.1.3). Catalysed by aconitate hydratase: acnA (PSPA7_3768); aconitate hydratase 2 / 2-methylisocitrate dehydratase: acnB (PSPA7_3517).
3. cis-Aconitate <=> Isocitrate. Isocitrate <=> cis-Aconitate + H2O (R01900, EC 4.2.1.3). Catalysed by aconitate hydratase: acnA; aconitate hydratase 2 / 2-methylisocitrate dehydratase: acnB.
4. Isocitrate <=> Glyoxylate. Isocitrate <=> Succinate + Glyoxylate (R00479, EC 4.1.3.1). Catalysed by isocitrate/methylisocitrate lyase: PSPA7_2573.
5. Acetyl-CoA + Glyoxylate <=> (S)-Malate. (S)-Malate + CoA <=> Acetyl-CoA + H2O + Glyoxylate (R00472, EC 2.3.3.9). Catalysed by malate synthase: glcB (PSPA7_0585).
6. (S)-Malate <=> Oxaloacetate. Reaction R00342. No gene is listed for this step.

## Trehalose biosynthesis, D-glucose-1P => trehalose (module M00565, partly present)
1. D-Glucose 1-phosphate <=> ADP-glucose. Reaction R00948. No gene is listed for this step.
2. ADP-glucose <=> Amylose. ADP-glucose + Amylose <=> ADP + Amylose (R02421, EC 2.4.1.21). Catalysed by starch synthase: PSPA7_3141.
3. Amylose <=> Starch (R02110, EC 2.4.1.18). Catalysed by 1,4-alpha-glucan branching enzyme: glgB (PSPA7_3153).
4. Starch <=> Maltodextrin. Starch + n H2O <=> (n+1) Maltodextrin (R11261, EC 3.2.1.68). Catalysed by isoamylase: glgX (PSPA7_3146).
5. Maltodextrin <=> 1-alpha-D-[(1->4)-alpha-D-Glucosyl](n-1)-alpha-D-glucopyranoside (R01824, EC 5.4.99.15). Catalysed by (1->4)-alpha-D-glucan 1-alpha-D-glucosylmutase: treY (PSPA7_3144).
6. 1-alpha-D-[(1->4)-alpha-D-Glucosyl](n-1)-alpha-D-glucopyranoside <=> alpha,alpha-Trehalose. 1-alpha-D-[(1->4)-alpha-D-Glucosyl](n-1)-alpha-D-glucopyranoside + H2O <=> alpha,alpha-Trehalose + Maltodextrin (R11256, EC 3.2.1.141). Catalysed by maltooligosyltrehalose trehalohydrolase: treZ (PSPA7_3142).

## Ornithine-ammonia cycle (module M00978, partly present)
1. Ammonia <=> L-Glutamine. ATP + L-Glutamate + Ammonia <=> ADP + Orthophosphate + L-Glutamine (R00253, EC 6.3.1.2). Catalysed by glutamine synthetase: PSPA7_0387, PSPA7_0389, PSPA7_1774, PSPA7_3247, PSPA7_3764, glnA (PSPA7_5853), PSPA7_6309, PSPA7_6323.
2. L-Glutamine <=> Carbamoyl phosphate. 2 ATP + L-Glutamine + HCO3- + H2O <=> 2 ADP + Orthophosphate + L-Glutamate + Carbamoyl phosphate (R00575, EC 6.3.5.5). Catalysed by carbamoyl-phosphate synthase large subunit: carB (PSPA7_5476); carbamoyl-phosphate synthase small subunit: carA (PSPA7_5478).
3. Carbamoyl phosphate <=> L-Citrulline. Carbamoyl phosphate + L-Ornithine <=> Orthophosphate + L-Citrulline (R01398, EC 2.1.3.3). Catalysed by ornithine carbamoyltransferase: argF2 (PSPA7_1609), argF1 (PSPA7_5912).
4. L-Citrulline <=> N-(L-Arginino)succinate. ATP + L-Citrulline + L-Aspartate <=> AMP + Diphosphate + N-(L-Arginino)succinate (R01954, EC 6.3.4.5). Catalysed by argininosuccinate synthase: argG (PSPA7_1622).
5. N-(L-Arginino)succinate <=> L-Arginine. N-(L-Arginino)succinate <=> Fumarate + L-Arginine (R01086, EC 4.3.2.1). Catalysed by argininosuccinate lyase: argH (PSPA7_6009).
6. L-Arginine <=> CO2 + Ammonia. Reaction R13308. No gene is listed for this step.

## C10-C20 isoprenoid biosynthesis, bacteria (module M00364, partly present)
1. Dimethylallyl diphosphate + Isopentenyl diphosphate <=> Geranyl diphosphate. Dimethylallyl diphosphate + Isopentenyl diphosphate <=> Diphosphate + Geranyl diphosphate (R01658, EC 2.5.1.1). Catalysed by geranylgeranyl diphosphate synthase, type II: is (PSPA7_1058).
2. Geranyl diphosphate + Isopentenyl diphosphate <=> trans,trans-Farnesyl diphosphate. Geranyl diphosphate + Isopentenyl diphosphate <=> Diphosphate + trans,trans-Farnesyl diphosphate (R02003, EC 2.5.1.10). Catalysed by geranylgeranyl diphosphate synthase, type II: is.
3. trans,trans-Farnesyl diphosphate + Isopentenyl diphosphate <=> Geranylgeranyl diphosphate. trans,trans-Farnesyl diphosphate + Isopentenyl diphosphate <=> Diphosphate + Geranylgeranyl diphosphate (R02061, EC 2.5.1.29). Catalysed by geranylgeranyl diphosphate synthase, type II: is.

## Further reactions
  3-Oxo-OPC8-CoA <=> OPC6-CoA. OPC6-CoA + Acetyl-CoA <=> CoA + 3-Oxo-OPC8-CoA (R07891, EC 2.3.1.16). Catalysed by acetyl-CoA acyltransferase: PSPA7_1673, fadA (PSPA7_2146).
  3-Oxo-OPC6-CoA <=> OPC4-CoA. OPC4-CoA + Acetyl-CoA <=> CoA + 3-Oxo-OPC6-CoA (R07895, EC 2.3.1.16). Catalysed by acetyl-CoA acyltransferase: PSPA7_1673, fadA.
  3-Oxo-OPC4-CoA <=> (+)-7-Isojasmonic acid CoA. (+)-7-Isojasmonic acid CoA + Acetyl-CoA <=> CoA + 3-Oxo-OPC4-CoA (R07899, EC 2.3.1.16). Catalysed by acetyl-CoA acyltransferase: PSPA7_1673, fadA.
  Acetyl-CoA <=> Acetoacetyl-CoA. 2 Acetyl-CoA <=> CoA + Acetoacetyl-CoA (R00238, EC 2.3.1.16, 2.3.1.9). Catalysed by acetyl-CoA C-acetyltransferase: PSPA7_1182, PSPA7_2683, atoB (PSPA7_3293), PSPA7_3569, PSPA7_5507; acetyl-CoA acyltransferase: PSPA7_1673, fadA.
  trans-Anhydromevalonate 5-phosphate <=> Isopentenyl phosphate. trans-Anhydromevalonate 5-phosphate <=> Isopentenyl phosphate + CO2 (R12895, EC 4.1.1.126). Catalysed by flavin prenyltransferase: PSPA7_1090.
  Chorismate <=> Isochorismate (R01717, EC 5.4.4.2). Catalysed by salicylate biosynthesis isochorismate synthase: pchA (PSPA7_0869).
  1,4-Dihydroxy-2-naphthoyl-CoA <=> 1,4-Dihydroxy-2-naphthoate. 1,4-Dihydroxy-2-naphthoyl-CoA + H2O <=> 1,4-Dihydroxy-2-naphthoate + CoA (R07262, EC 3.1.2.28). Catalysed by 1,4-dihydroxy-2-naphthoyl-CoA hydrolase: PSPA7_3655.
  2-Phosphoglycolate <=> Glycolate. 2-Phosphoglycolate + H2O <=> Glycolate + Orthophosphate (R01334, EC 3.1.3.18). Catalysed by phosphoglycolate phosphatase: PSPA7_0065, gph1 (PSPA7_0752), PSPA7_2187.
  Glycolate + Oxygen <=> Glyoxylate + Hydrogen peroxide (R00475, EC 1.1.3.15). Catalysed by glycolate dehydrogenase FAD-linked subunit: glcD (PSPA7_6132); glycolate dehydrogenase FAD-binding subunit: glcE (PSPA7_6131); glycolate dehydrogenase iron-sulfur subunit: glcF (PSPA7_6130).
  Hydrogen peroxide <=> Oxygen. 2 Hydrogen peroxide <=> Oxygen + 2 H2O (R00009, EC 1.11.1.6). Catalysed by catalase: katA (PSPA7_0864), katE (PSPA7_3160), katB (PSPA7_5253), PSPA7_5254.
  Glyoxylate + L-Glutamate <=> 2-Oxoglutarate + Glycine. Glycine + 2-Oxoglutarate <=> Glyoxylate + L-Glutamate (R00372, EC 2.6.1.-). Catalysed by 2-aminoadipate transaminase: PSPA7_3618.
  Glycine <=> L-Serine. 5,10-Methylenetetrahydrofolate + Glycine + H2O <=> Tetrahydrofolate + L-Serine (R00945, EC 2.1.2.1). Catalysed by glycine hydroxymethyltransferase: glyA2 (PSPA7_2807), glyA3 (PSPA7_5243), glyA1 (PSPA7_6203).
  Hydroxypyruvate <=> D-Glycerate. D-Glycerate + NAD+ <=> Hydroxypyruvate + NADH + H+ (R01388, EC 1.1.1.29, 1.1.1.81). Catalysed by glycerate dehydrogenase: hprA (PSPA7_5272); glyoxylate/hydroxypyruvate/2-ketogluconate reductase: PSPA7_1209.
  Hydroxypyruvate <=> D-Glycerate. D-Glycerate + NADP+ <=> Hydroxypyruvate + NADPH + H+ (R01392, EC 1.1.1.79, 1.1.1.81). Catalysed by glyoxylate/hydroxypyruvate/2-ketogluconate reductase: PSPA7_1209.
  Glycine <=> Ammonia. Glycine + Tetrahydrofolate + NAD+ <=> 5,10-Methylenetetrahydrofolate + Ammonia + CO2 + NADH + H+ (R01221, EC 1.4.1.27). Catalysed by glycine cleavage system P protein (glycine dehydrogenase): gcvP2 (PSPA7_2805), gcvP1 (PSPA7_5958); dihydrolipoyl dehydrogenase: lpdA2 (PSPA7_2991), lpdA1 (PSPA7_3687); glycine cleavage system T protein (aminomethyltransferase): gcvT2 (PSPA7_2809), gcvT1 (PSPA7_5960); glycine cleavage system H protein: gcvH2 (PSPA7_2804), PSPA7_5518, gcvH1 (PSPA7_5959).
  Demethylmenaquinol <=> Menaquinol. Demethylmenaquinol + S-Adenosyl-L-methionine <=> Menaquinol + S-Adenosyl-L-homocysteine (R09736, EC 2.1.1.163). Catalysed by demethylmenaquinone methyltransferase / 2-methoxy-6-polyprenyl-1,4-benzoquinol methylase: ubiE.
  D-Fructose 6-phosphate <=> D-Mannose 6-phosphate. D-Mannose 6-phosphate <=> D-Fructose 6-phosphate (R00772, EC 5.3.1.8). Catalysed by mannose-1-phosphate guanylyltransferase / mannose-6-phosphate isomerase: PSPA7_1594, PSPA7_3009, PSPA7_6242.
  D-Mannose 6-phosphate <=> D-Mannose 1-phosphate (R01818, EC 5.4.2.8). Catalysed by phosphomannomutase / phosphoglucomutase: algC (PSPA7_6098).
  D-Mannose 1-phosphate <=> GDP-mannose. GTP + D-Mannose 1-phosphate <=> Diphosphate + GDP-mannose (R00885, EC 2.7.7.13). Catalysed by mannose-1-phosphate guanylyltransferase / mannose-6-phosphate isomerase: PSPA7_1594, PSPA7_3009, PSPA7_6242.
  Anthraniloyl-CoA <=> 2-Methylquinolin-4-ol. Anthraniloyl-CoA + 2 Malonyl-CoA <=> 2-Methylquinolin-4-ol + 3 CO2 + 3 CoA (R12049, EC 2.3.1.-). Catalysed by acyl carrier protein: acpP2 (PSPA7_2195), acpP1 (PSPA7_3419).
  Indoleglycerol phosphate <=> Indole. Indoleglycerol phosphate <=> Indole + D-Glyceraldehyde 3-phosphate (R02340, EC 4.2.1.20). Catalysed by tryptophan synthase alpha chain: trpA; tryptophan synthase beta chain: trpB.
  L-Methionine <=> S-Adenosyl-L-methionine. Orthophosphate + Diphosphate + S-Adenosyl-L-methionine <=> ATP + L-Methionine + H2O (R00177, EC 2.5.1.6). Catalysed by S-adenosylmethionine synthetase: metK (PSPA7_0649).
  L-4-Hydroxyphenylglycine + L-Arginine + L-Serine <=> Nocardicin G. 5 ATP + 3 L-4-Hydroxyphenylglycine + L-Arginine + L-Serine + H2O <=> 5 AMP + 5 Diphosphate + Nocardicin G + L-4-Hydroxyphenylglycyl-L-arginine (R10880). Catalysed by MbtH protein: PSPA7_2847.
  L-Serine <=> O-Acetyl-L-serine. L-Serine + Acetyl-CoA <=> O-Acetyl-L-serine + CoA (R00586, EC 2.3.1.30). Catalysed by serine O-acetyltransferase: PSPA7_1297.
  N6-Hydroxy-L-lysine <=> N6-Acetyl-N6-hydroxy-L-lysine. Acetyl-CoA + N6-Hydroxy-L-lysine <=> CoA + N6-Acetyl-N6-hydroxy-L-lysine (R03168, EC 2.3.1.102). Catalysed by acetyl CoA:N6-hydroxylysine acetyl transferase: PSPA7_2826.
  Siroheme <=> 12,18-Didecarboxysiroheme. Siroheme <=> 12,18-Didecarboxysiroheme + 2 CO2 (R12000, EC 4.1.1.111). Catalysed by siroheme decarboxylase: PSPA7_0613, PSPA7_0614, nirL (PSPA7_0615), PSPA7_0616.
  L-Arogenate <=> L-Phenylalanine. L-Arogenate <=> L-Phenylalanine + H2O + CO2 (R00691, EC 4.2.1.51, 4.2.1.91). Catalysed by cyclohexadienyl dehydratase: pheC; chorismate mutase / prephenate dehydratase: pheA.
  3-Dehydroshikimate <=> 3,4-Dihydroxybenzoate. 3-Dehydroshikimate <=> 3,4-Dihydroxybenzoate + H2O (R01627, EC 4.2.1.118). Catalysed by 3-dehydroshikimate dehydratase: PSPA7_0327.
  L-Glutamate + L-Cysteine => gamma-L-Glutamyl-L-cysteine. ATP + L-Glutamate + L-Cysteine <=> ADP + Orthophosphate + gamma-L-Glutamyl-L-cysteine (R00894, EC 6.3.2.2). Catalysed by glutamate---cysteine ligase: gshA (PSPA7_5948).
  trans,trans-Farnesyl diphosphate <=> di-trans,poly-cis-Undecaprenyl diphosphate. trans,trans-Farnesyl diphosphate + 8 Isopentenyl diphosphate <=> di-trans,poly-cis-Undecaprenyl diphosphate + 8 Diphosphate (R06447, EC 2.5.1.31). Catalysed by undecaprenyl diphosphate synthase: uppS (PSPA7_1487).
  trans,trans-Farnesyl diphosphate <=> all-trans-Octaprenyl diphosphate. trans,trans-Farnesyl diphosphate + 5 Isopentenyl diphosphate <=> all-trans-Octaprenyl diphosphate + 5 Diphosphate (R09248, EC 2.5.1.90). Catalysed by octaprenyl-diphosphate synthase: ispB (PSPA7_5209).
  Acyl-carrier protein + Malonyl-CoA <=> Malonyl-[acyl-carrier protein]. Malonyl-CoA + Acyl-carrier protein <=> CoA + Malonyl-[acyl-carrier protein] (R01626, EC 2.3.1.39). Catalysed by [acyl-carrier-protein] S-malonyltransferase: fabD (PSPA7_2193).
  Acetyl-CoA <=> Malonyl-CoA. ATP + Acetyl-CoA + HCO3- <=> ADP + Orthophosphate + Malonyl-CoA (R00742, EC 6.4.1.2). Catalysed by acetyl-CoA carboxylase, biotin carboxylase subunit: PSPA7_0597, accC2 (PSPA7_5568); acetyl-CoA carboxylase carboxyl transferase subunit alpha: accA (PSPA7_1500); acetyl-CoA carboxylase carboxyl transferase subunit beta: accD (PSPA7_2021); acetyl-CoA carboxylase biotin carboxyl carrier protein: PSPA7_0596, accB (PSPA7_5567).
  Acetaldehyde <=> Acetate. Acetaldehyde + NAD+ + H2O <=> Acetate + NADH + H+ (R00710, EC 1.2.1.3). Catalysed by aldehyde dehydrogenase (NAD+): PSPA7_3909, PSPA7_5622; alcohol / (R,R)-butanediol / aldehyde dehydrogenase: PSPA7_3188.
  Acetate <=> Acetyl-CoA. ATP + Acetate + CoA <=> AMP + Diphosphate + Acetyl-CoA (R00235, EC 6.2.1.1). Catalysed by acetyl-CoA synthetase: PSPA7_2681, acsA2 (PSPA7_4627), acsA1 (PSPA7_5450).
  Propanoyl-CoA + Acetyl-CoA <=> 2-Methylacetoacetyl-CoA. Propanoyl-CoA + Acetyl-CoA <=> CoA + 2-Methylacetoacetyl-CoA (R00927, EC 2.3.1.16). Catalysed by acetyl-CoA acyltransferase: PSPA7_1673, fadA.
  cis-beta-D-Glucosyl-2-hydroxycinnamate <=> cis-2-Hydroxycinnamate. cis-beta-D-Glucosyl-2-hydroxycinnamate + H2O <=> cis-2-Hydroxycinnamate + D-Glucose (R04998, EC 3.2.1.21). Catalysed by beta-glucosidase: PSPA7_3580; beta-glucosidase: PSPA7_2629.
  Acetaldehyde <=> Acetate. Acetaldehyde + NADP+ + H2O <=> Acetate + NADPH + H+ (R00711, EC 1.2.1.-). Catalysed by aldehyde dehydrogenase: PSPA7_1085, PSPA7_3310.
  Malonyl-CoA <=> Dodecanoyl-[acyl-carrier protein]. Malonyl-CoA + Acetyl-CoA <=> Dodecanoyl-[acyl-carrier protein] (R11671). Catalysed by 3-oxoacyl-[acyl-carrier protein] reductase: PSPA7_0262, PSPA7_1010, fabG (PSPA7_2194), PSPA7_3856, PSPA7_4960, PSPA7_5508, PSPA7_6325; enoyl-[acyl-carrier protein] reductase I: PSPA7_3490; [acyl-carrier-protein] S-malonyltransferase: fabD.
  4-Hydroxybenzoyl-CoA <=> 4-Hydroxybenzoate. 4-Hydroxybenzoyl-CoA + H2O <=> 4-Hydroxybenzoate + CoA (R01301, EC 3.1.2.23). Catalysed by 4-hydroxybenzoyl-CoA thioesterase: ybgC (PSPA7_4540).
  L-Aspartate <=> Oxaloacetate. L-Aspartate + 2-Oxoglutarate <=> Oxaloacetate + L-Glutamate (R00355, EC 2.6.1.1). Catalysed by aspartate aminotransferase: phhC.
  Oxaloacetate <=> Phosphoenolpyruvate. ATP + Oxaloacetate <=> ADP + Phosphoenolpyruvate + CO2 (R00341, EC 4.1.1.49). Catalysed by phosphoenolpyruvate carboxykinase (ATP): pckA (PSPA7_5935).
  Pyruvate <=> Phosphoenolpyruvate. ATP + Pyruvate + H2O <=> AMP + Phosphoenolpyruvate + Orthophosphate (R00199, EC 2.7.9.2). Catalysed by pyruvate, water dikinase: ppsA (PSPA7_3536).
  Pyruvate <=> Phosphoenolpyruvate. ATP + Pyruvate <=> ADP + Phosphoenolpyruvate (R00200, EC 2.7.1.40). Catalysed by pyruvate kinase: pyk2 (PSPA7_3834), pyk1 (PSPA7_4898).
  Pyruvate <=> Acetyl-CoA. Pyruvate + CoA + NAD+ <=> Acetyl-CoA + CO2 + NADH + H+ (R00209, EC 1.2.1.104). Catalysed by pyruvate dehydrogenase E1 component: aceE (PSPA7_5751); dihydrolipoyl dehydrogenase: lpdA2, lpdA1; pyruvate dehydrogenase E2 component (dihydrolipoyllysine-residue acetyltransferase): PSPA7_0935, aceF (PSPA7_5752).
  4-Coumarate <=> 4-Hydroxystyrene. 4-Coumarate <=> 4-Hydroxystyrene + CO2 (R02952, EC 4.1.1.102). Catalysed by flavin prenyltransferase: PSPA7_1090.
  Dopamine <=> 3,4-Dihydroxyphenylacetaldehyde. Dopamine + H2O + Oxygen <=> 3,4-Dihydroxyphenylacetaldehyde + Ammonia + Hydrogen peroxide (R04300, EC 1.4.3.4). Catalysed by monoamine oxidase: PSPA7_0521.
  L-Tyrosine <=> 3-(4-Hydroxyphenyl)pyruvate. L-Tyrosine + 2-Oxoglutarate <=> 3-(4-Hydroxyphenyl)pyruvate + L-Glutamate (R00734, EC 2.6.1.1, 2.6.1.57, 2.6.1.9). Catalysed by aspartate aminotransferase: phhC; histidinol-phosphate aminotransferase: hisC2, PSPA7_2705, hisC1; aromatic-amino-acid transaminase: PSPA7_1989.
  Dimethylallyl diphosphate <=> tRNA containing 6-isopentenyladenosine. Dimethylallyl diphosphate + tRNA adenine <=> Diphosphate + tRNA containing 6-isopentenyladenosine (R01122, EC 2.5.1.75). Catalysed by tRNA dimethylallyltransferase: miaA (PSPA7_5674).
  Dimethylallyl diphosphate <=> 1-Hydroxy-2-methyl-2-butenyl 4-diphosphate. Dimethylallyl diphosphate + 2 Oxidized ferredoxin + H2O <=> 1-Hydroxy-2-methyl-2-butenyl 4-diphosphate + 2 Reduced ferredoxin + 2 H+ (R08210, EC 1.17.7.4). Catalysed by 4-hydroxy-3-methylbut-2-en-1-yl diphosphate reductase: ispH2, ispH1.
  Menaquinone <=> Menaquinol. Menaquinone + H+ + NADH <=> Menaquinol + NAD+ (R02964, EC 1.6.5.2). Catalysed by NAD(P)H dehydrogenase (quinone): PSPA7_4162, PSPA7_4164, PSPA7_4666, PSPA7_5708; NAD(P)H dehydrogenase (quinone): PSPA7_2449, wrbA (PSPA7_4560).
  (1R,6R)-1,4,5,5a,6,9-Hexahydrophenazine-1,6-dicarboxylate <=> (1R,10aS)-1,4,10,10a-Tetrahydrophenazine-1,6-dicarboxylate. (1R,6R)-1,4,5,5a,6,9-Hexahydrophenazine-1,6-dicarboxylate + Oxygen <=> (1R,10aS)-1,4,10,10a-Tetrahydrophenazine-1,6-dicarboxylate + Hydrogen peroxide (R11489, EC 1.10.3.16). Catalysed by dihydrophenazinedicarboxylate synthase: PSPA7_0883, PSPA7_3379.
  (1R,10aS)-1,4,10,10a-Tetrahydrophenazine-1,6-dicarboxylate <=> (5aS)-5,5a-Dihydrophenazine-1,6-dicarboxylate. (1R,10aS)-1,4,10,10a-Tetrahydrophenazine-1,6-dicarboxylate + Oxygen <=> (5aS)-5,5a-Dihydrophenazine-1,6-dicarboxylate + Hydrogen peroxide (R11490, EC 1.10.3.16). Catalysed by dihydrophenazinedicarboxylate synthase: PSPA7_0883, PSPA7_3379.
  Phenazine-1-carboxylate <=> 1-Hydroxyphenazine. Phenazine-1-carboxylate + NADH + Oxygen + H+ <=> 1-Hydroxyphenazine + NAD+ + CO2 + H2O (R11578, EC 1.14.13.218). Catalysed by 5-methylphenazine-1-carboxylate 1-monooxygenase: PSPA7_0881.
  2,3-Dihydroxybenzoate <=> Enterochelin. 6 ATP + 3 2,3-Dihydroxybenzoate + 3 L-Serine <=> Enterochelin + 6 AMP + 6 Diphosphate (R07644, EC 6.3.2.14). Catalysed by enterobactin synthetase component D / holo-[acyl-carrier protein] synthase: PSPA7_4215.
  Isochorismate <=> Salicylate. Isochorismate <=> Salicylate + Pyruvate (R06602, EC 4.2.99.21). Catalysed by isochorismate pyruvate lyase: pchB (PSPA7_0870).
  Phylloquinol <=> Phylloquinone. Phylloquinone + NADH + H+ <=> Phylloquinol + NAD+ (R03816, EC 1.6.5.2). Catalysed by NAD(P)H dehydrogenase (quinone): PSPA7_4162, PSPA7_4164, PSPA7_4666, PSPA7_5708; NAD(P)H dehydrogenase (quinone): PSPA7_2449, wrbA.
  L-Valine <=> 3-Methyl-2-oxobutanoic acid. L-Valine + Pyruvate <=> 3-Methyl-2-oxobutanoic acid + L-Alanine (R01215, EC 2.6.1.66). Catalysed by alanine-synthesizing transaminase: PSPA7_2327.
  L-Valine <=> 3-Methyl-2-oxobutanoic acid. L-Valine + H2O + NAD+ <=> 3-Methyl-2-oxobutanoic acid + Ammonia + NADH + H+ (R01434, EC 1.4.1.9). Catalysed by leucine dehydrogenase: ldh (PSPA7_1708).
  L-Isoleucine <=> (S)-3-Methyl-2-oxopentanoic acid. L-Isoleucine + NAD+ + H2O <=> (S)-3-Methyl-2-oxopentanoic acid + Ammonia + NADH + H+ (R02196, EC 1.4.1.9). Catalysed by leucine dehydrogenase: ldh.
  2-Oxoglutarate <=> Succinyl-CoA. 2-Oxoglutarate + CoA + NAD+ <=> Succinyl-CoA + CO2 + NADH + H+ (R08549, EC 1.2.1.105). Catalysed by 2-oxoglutarate dehydrogenase E1 component: sucA (PSPA7_3689); dihydrolipoyl dehydrogenase: lpdA2, lpdA1; 2-oxoglutarate dehydrogenase E2 component (dihydrolipoamide succinyltransferase): sucB (PSPA7_3688).
  L-Glutamate <=> 2-Oxoglutarate. 2 L-Glutamate + NADP+ <=> L-Glutamine + 2-Oxoglutarate + NADPH + H+ (R00114, EC 1.4.1.13). Catalysed by glutamate synthase (NADPH) large chain: gltB (PSPA7_5773); glutamate synthase (NADPH) small chain: gltD (PSPA7_5772).
  L-Glutamate <=> L-Glutamyl 5-phosphate. ATP + L-Glutamate <=> ADP + L-Glutamyl 5-phosphate (R00239, EC 2.7.2.11). Catalysed by glutamate 5-kinase: proB (PSPA7_5205).
  L-Glutamate <=> N-Acetyl-L-glutamate. Acetyl-CoA + L-Glutamate <=> CoA + N-Acetyl-L-glutamate (R00259, EC 2.3.1.1). Catalysed by glutamate N-acetyltransferase / amino-acid N-acetyltransferase: argJ (PSPA7_4973); amino-acid N-acetyltransferase: argA (PSPA7_5949); N-acetylglutamate synthase: PSPA7_5170.
  N-Acetyl-L-glutamate <=> N-Acetyl-L-glutamate 5-phosphate. ATP + N-Acetyl-L-glutamate <=> ADP + N-Acetyl-L-glutamate 5-phosphate (R02649, EC 2.7.2.8). Catalysed by acetylglutamate kinase: argB (PSPA7_6099).
  L-Glutamate + L-Aspartate 4-semialdehyde <=> 2-Oxoglutarate + L-2,4-Diaminobutanoate (R06977, EC 2.6.1.76). Catalysed by diaminobutyrate-2-oxoglutarate transaminase: PSPA7_2846.
  Uroporphyrinogen I <=> Coproporphyrinogen I. Uroporphyrinogen I <=> Coproporphyrinogen I + 4 CO2 (R04972, EC 4.1.1.37). Catalysed by uroporphyrinogen decarboxylase: hemE.
  Protoporphyrin <=> Magnesium protoporphyrin. ATP + Protoporphyrin + Magnesium cation + H2O <=> ADP + Orthophosphate + Magnesium protoporphyrin + 2 H+ (R03877, EC 6.6.1.1). Catalysed by magnesium chelatase subunit I: PSPA7_2221.
  Heme <=> Heme O. Heme + H2O + trans,trans-Farnesyl diphosphate <=> Heme O + Diphosphate (R07411, EC 2.5.1.141). Catalysed by heme o synthase: cyoE2 (PSPA7_0188), cyoE1 (PSPA7_4069).
  Heme O <=> Heme A. Heme O + H2O + 2 Acceptor <=> Heme A + 2 Reduced acceptor (R07412, EC 1.17.99.9). Catalysed by heme a synthase: PSPA7_0187.
  Heme <=> Biliverdin-IX-delta. Heme + 3 Reduced acceptor + 3 Oxygen <=> Biliverdin-IX-delta + CO + Fe2+ + 3 Acceptor + 3 H2O (R11816, EC 1.14.99.58). Catalysed by heme oxygenase (biliverdin-IX-beta and delta-forming): PSPA7_4838; heme oxygenase (biliverdin-IX-beta and delta-forming): PSPA7_4959.
  3-Phospho-D-glycerate <=> 3-Phospho-D-glyceroyl phosphate. ATP + 3-Phospho-D-glycerate <=> ADP + 3-Phospho-D-glyceroyl phosphate (R01512, EC 2.7.2.3). Catalysed by phosphoglycerate kinase: pgk (PSPA7_0655).
  3-Phospho-D-glycerate <=> 3-Phosphonooxypyruvate. 3-Phospho-D-glycerate + NAD+ <=> 3-Phosphonooxypyruvate + NADH + H+ (R01513, EC 1.1.1.95). Catalysed by D-3-phosphoglycerate dehydrogenase / 2-oxoglutarate reductase: serA (PSPA7_0409).
  Glycine <=> Hydrogen cyanide. Glycine + 2 Acceptor <=> Hydrogen cyanide + CO2 + 2 Reduced acceptor (R05704, EC 1.4.99.5). Catalysed by hydrogen cyanide synthase HcnA: hcnA (PSPA7_3103); hydrogen cyanide synthase HcnB: hcnB (PSPA7_3102); hydrogen cyanide synthase HcnC: hcnC (PSPA7_3101).
  L-Serine <=> Pyruvate. L-Serine <=> Pyruvate + Ammonia (R00220, EC 4.3.1.17, 4.3.1.19). Catalysed by L-serine dehydratase: sdaA2 (PSPA7_2808), sdaA1 (PSPA7_6165); threonine dehydratase: ilvA2 (PSPA7_0423), ilvA1 (PSPA7_4064), PSPA7_4376, PSPA7_4669.
  L-Serine <=> O-Phospho-L-serine. O-Phospho-L-serine + H2O <=> L-Serine + Orthophosphate (R00582, EC 3.1.3.3). Catalysed by phosphoserine phosphatase: PSPA7_5689; phosphoserine / homoserine phosphotransferase: thrH.
  O-Phospho-L-serine <=> 3-Phosphonooxypyruvate. O-Phospho-L-serine + 2-Oxoglutarate <=> 3-Phosphonooxypyruvate + L-Glutamate (R04173, EC 2.6.1.52). Catalysed by phosphoserine aminotransferase: serC (PSPA7_1962).
  L-Serine <=> L-Cysteine. L-Serine + Hydrogen sulfide <=> L-Cysteine + H2O (R00891, EC 4.2.1.22). Catalysed by cystathionine beta-synthase: PSPA7_0499.
  L-Serine <=> L-Cystathionine. L-Serine + L-Homocysteine <=> L-Cystathionine + H2O (R01290, EC 4.2.1.22). Catalysed by cystathionine beta-synthase: PSPA7_0499.
  L-Cystathionine <=> L-Cysteine. L-Cystathionine + H2O <=> L-Cysteine + Ammonia + 2-Oxobutanoate (R01001, EC 4.4.1.1). Catalysed by cystathionine gamma-lyase: PSPA7_0500.
  L-Homocysteine <=> L-Methionine. 5-Methyltetrahydrofolate + L-Homocysteine <=> Tetrahydrofolate + L-Methionine (R00946, EC 2.1.1.13). Catalysed by 5-methyltetrahydrofolate--homocysteine methyltransferase: metH (PSPA7_3449).
  2-(2'-Methylthio)ethylmalic acid <=> 3-(2'-Methylthio)ethylmalic acid (R08620, EC 4.2.1.170). Catalysed by 3-isopropylmalate/(R)-2-methylmalate dehydratase large subunit: leuC.
  2-Oxo-5-methylthiopentanoic acid <=> Homomethionine. 2-Oxo-5-methylthiopentanoic acid + L-Amino acid <=> Homomethionine + 2-Oxo acid (R08622, EC 2.6.1.-). Catalysed by branched-chain amino acid aminotransferase: ilvE.
  L-Homocysteine <=> L-Methionine. 5-Methyltetrahydropteroyltri-L-glutamate + L-Homocysteine <=> Tetrahydropteroyltri-L-glutamate + L-Methionine (R04405, EC 2.1.1.14). Catalysed by 5-methyltetrahydropteroyltriglutamate--homocysteine methyltransferase: metE (PSPA7_1556).
  D-Glycerate <=> 2-Phospho-D-glycerate. D-Glycerate + ATP <=> 2-Phospho-D-glycerate + ADP (R08572, EC 2.7.1.165). Catalysed by glycerate 2-kinase: PSPA7_4326; glycerate 2-kinase: PSPA7_3833.
  2-Phospho-D-glycerate <=> Phosphoenolpyruvate. 2-Phospho-D-glycerate <=> Phosphoenolpyruvate + H2O (R00658, EC 4.2.1.11). Catalysed by enolase 1/2/3: eno (PSPA7_1504).
  2-Phospho-D-glycerate <=> 3-Phospho-D-glycerate (R01518, EC 5.4.2.12). Catalysed by 2,3-bisphosphoglycerate-independent phosphoglycerate mutase: gpmI (PSPA7_5865).
  Ammonia <=> Carbamoyl phosphate. ATP + Ammonia + HCO3- <=> ADP + Carbamoyl phosphate + H2O (R00150, EC 2.7.2.2). Catalysed by carbamate kinase: arcC (PSPA7_5913).
  Ammonia <=> L-Glutamine. L-Glutamine + H2O <=> L-Glutamate + Ammonia (R00256, EC 3.5.1.2, 3.5.1.38, 6.3.5.5). Catalysed by glutaminase: PSPA7_3635; carbamoyl-phosphate synthase large subunit: carB; carbamoyl-phosphate synthase small subunit: carA; glutamin-(asparagin-)ase: ansB (PSPA7_4048).
  L-Proline <=> (S)-1-Pyrroline-5-carboxylate. L-Proline + NAD+ <=> (S)-1-Pyrroline-5-carboxylate + NADH + H+ (R01248, EC 1.5.1.2). Catalysed by pyrroline-5-carboxylate reductase: proC (PSPA7_0493).
  L-Proline <=> (S)-1-Pyrroline-5-carboxylate. L-Proline + NADP+ <=> (S)-1-Pyrroline-5-carboxylate + NADPH + H+ (R01251, EC 1.5.1.2). Catalysed by pyrroline-5-carboxylate reductase: proC.
  L-Proline <=> (S)-1-Pyrroline-5-carboxylate. L-Proline + Quinone <=> (S)-1-Pyrroline-5-carboxylate + Hydroquinone (R01253, EC 1.5.5.2). Catalysed by RHH-type transcriptional regulator, proline utilization regulon repressor / proline dehydrogenase / delta 1-pyrroline-5-carboxylate dehydrogenase: putA (PSPA7_4737).
  ATP + Glycerol <=> ADP + sn-Glycerol 3-phosphate (R00847, EC 2.7.1.30). Catalysed by glycerol kinase: glpK2 (PSPA7_1561), glpK1 (PSPA7_1564).
  Links D-Glyceraldehyde and D-Glycerate. D-Glyceraldehyde + NAD+ + H2O <=> D-Glycerate + NADH + H+ (R01752, EC 1.2.1.3). Catalysed by aldehyde dehydrogenase (NAD+): PSPA7_3909, PSPA7_5622.
  Links Triacylglycerol and 1,2-Diacyl-sn-glycerol. Triacylglycerol + H2O <=> 1,2-Diacyl-sn-glycerol + Fatty acid (R02250, EC 3.1.1.3). Catalysed by triacylglycerol lipase: lip (PSPA7_2292), PSPA7_5359.
  CDP-diacylglycerol <=> Phosphatidylserine. CDP-diacylglycerol + L-Serine <=> CMP + Phosphatidylserine (R01800, EC 2.7.8.8). Catalysed by CDP-diacylglycerol---serine O-phosphatidyltransferase: PSPA7_5407.
  Phosphatidylserine <=> Phosphatidylethanolamine. Phosphatidylserine <=> Phosphatidylethanolamine + CO2 (R02055, EC 4.1.1.65). Catalysed by phosphatidylserine decarboxylase: psd (PSPA7_5686).
  Phosphatidate <=> CDP-diacylglycerol. CTP + Phosphatidate <=> Diphosphate + CDP-diacylglycerol (R01799, EC 2.7.7.41). Catalysed by phosphatidate cytidylyltransferase: cdsA (PSPA7_1488), PSPA7_2701.
